Listeria_monocytogenes_serotype_7_SLCC_2482 (opencobra/cobratoolbox): Phenylalanine metabolism
Organism: Listeria monocytogenes serotype 7
11 reactions and 15 genes.

1. 3-deoxy-D-arabino-heptulosonate 7-phosphate synthetase (DDPA), EC 2.5.1.54
   D-Erythrose 4-phosphate + H2O + Phosphoenolpyruvate -> 2-Dehydro-3-deoxy-D-arabino-heptonate 7-phosphate + phosphate  (cytosol)
   Genes: 863767.5.peg.1664

2. 3-dehydroquinate synthase (DHQS), EC 4.2.3.4
   2-Dehydro-3-deoxy-D-arabino-heptonate 7-phosphate -> 3-Dehydroquinate + phosphate  (cytosol)
   Genes: 863767.5.peg.1992

3. 3-dehydroquinate dehydratase, irreversible (DHQTi), EC 4.2.1.10
   3-Dehydroquinate -> 3-Dehydroshikimate + H2O  (cytosol)
   Genes: 863767.5.peg.492

4. shikimate dehydrogenase (SHK3Dr), EC 1.1.1.25, 1.1.1.282
   3-Dehydroshikimate + H+ + NADPH <-> NADP+ + Shikimate  (cytosol)
   Genes: (863767.5.peg.491 or 863767.5.peg.2305) or 863767.5.peg.1550

5. shikimate kinase (SHKK), EC 2.7.1.71
   ATP + Shikimate -> ADP + H+ + Shikimate 5-phosphate  (cytosol)
   Genes: 863767.5.peg.1814

6. 3-phosphoshikimate 1-carboxyvinyltransferase (PSCVT), EC 2.5.1.19
   Phosphoenolpyruvate + Shikimate 5-phosphate <-> 5-O-(1-Carboxyvinyl)-3-phosphoshikimate + phosphate  (cytosol)
   Genes: 863767.5.peg.1988

7. chorismate synthase (CHORS), EC 4.2.3.5
   5-O-(1-Carboxyvinyl)-3-phosphoshikimate -> chorismate + phosphate  (cytosol)
   Genes: 863767.5.peg.1993

8. chorismate mutase (CHORM), EC 5.4.99.5
   chorismate -> Prephenate  (cytosol)
   Genes: 863767.5.peg.1664 or 863767.5.peg.1991

9. L-arogenate:2-oxoglutarate aminotransferase (LARGNAT)
   L-Arogenate + Oxaloacetate <-> L-aspartate(1-) + Prephenate  (cytosol)
   Genes: 863767.5.peg.1990 or 863767.5.peg.2377

10. prephenate dehydratase (PPNDH), EC 4.2.1.51, 4.2.1.91
   H+ + Prephenate -> CO2 + H2O + keto-phenylpyruvate  (cytosol)
   Genes: 863767.5.peg.1597

11. Phenylalanine Transaminase (PHETA1), EC 2.6.1.1, 2.6.1.5, 2.6.1.57
   2-Oxoglutarate + L-phenylalanine <-> L-glutamate(1-) + keto-phenylpyruvate  (cytosol)
   Genes: 1639.166.peg.2043 or 1639.166.peg.2429